Carotenoid biosynthesis in Rhodomicrobium vannielii ATCC 17100
Subsystem of KBase model GCF_000166055.1, a genome-scale metabolic model of Rhodomicrobium vannielii ATCC 17100. It holds 3 reactions and 4 genes.
The model file names no subsystems; reactions are grouped by the subsystem or pathway that their identifiers have in BiGG, VMH, KEGG or MetaCyc, so a group may be only a fragment of its pathway.

1. Geranylgeranyl-diphosphate:geranylgeranyl-diphosphate geranylgeranyltransferase (rxn01489_c0), EC 2.5.1.32, 2.5.1.99
   2 Geranylgeranyl diphosphate → PPi + H+ + Prephytoene diphosphate  (cytosol)
   Genes: RVAN_RS00745 and RVAN_RS15165 and RVAN_RS03425 and RVAN_RS15170

2. prephytoene diphosphate:geranylgeranyl-diphosphate geranylgeranyltransferase (rxn02945_c0), EC 2.5.1.32
   Prephytoene diphosphate → PPi + H+ + 15-cis-Phytoene  (cytosol)
   Genes: RVAN_RS00745 and RVAN_RS15165 and RVAN_RS03425 and RVAN_RS15170

3. prephytoene diphosphate:geranylgeranyl-diphosphate geranylgeranyltransferase (rxn05031_c0), EC 2.5.1.32
   Prephytoene diphosphate → PPi + H+ + Phytoene  (cytosol)
   Genes: RVAN_RS00745 and RVAN_RS15165 and RVAN_RS03425 and RVAN_RS15170